One subsystem of 1352356.3 (emmamglass/Bacterial_Pathogens_GENRE_Database), a genome-scale metabolic model of Helicobacter pylori SouthAfrica20: 7 reactions and 5 genes.
The model file names no subsystems; reactions are grouped by the subsystem or pathway that their identifiers have in BiGG, VMH, KEGG or MetaCyc, so a group may be only a fragment of its pathway.
Gene identifiers with a prefix, such as hpj:jhp_1490, appear to be sequence matches in KEGG and can belong to other species.

1. NAD-dependent threonine 4-phosphate dehydrogenase, EC 1.1.1.262
   4-(Phosphonooxy)-threonine + NAD <=> 2-Amino-3-oxo-4-phosphonooxybutyrate + NADH + H+  (cytosol)
   Genes: hpj:jhp_1490 or rhj:HZY79_12550

2. rxn05116
   H+ + 2-Amino-3-oxo-4-phosphonooxybutyrate => 3-Amino-2-oxopropyl phosphate + CO2  (cytosol)
   Genes: hpj:jhp_1490 or rhj:HZY79_12550

3. pyridoxine 5'-phosphate synthase, EC 2.6.99.2
   1-deoxy-D-xylulose5-phosphate + 3-Amino-2-oxopropyl phosphate => Pyridoxine phosphate + 2 H2O + Phosphate + H+  (cytosol)
   Genes: hpys:HPSA20_1737

4. PYRIDOXINE-4-DEHYDROGENASE-RXN, EC 1.1.1.65
   Pyridoxol + NADP <=> Pyridoxal + NADPH + H+  (cytosol)
   Genes: bur:Bcep18194_B2855

5. ATP:pyridoxal 5'-phosphotransferase, EC 2.7.1.35
   ATP + Pyridoxal <=> ADP + Pyridoxal phosphate + H+  (cytosol)

6. O-Phospho-4-hydroxy-L-threonine phospho-lyase (adding water), EC 4.2.3.1
   H2O + 4-(Phosphonooxy)-threonine => 4-Hydroxy-L-threonine + Phosphate  (cytosol)
   Genes: hpys:HPSA20_0115

7. Pyridoxal 5-Phosphate Synthase
   L-Glutamine + Glyceraldehyde3-phosphate + D-Ribulose5-phosphate => Pyridoxal phosphate + 3 H2O + Phosphate + L-Glutamate + H+  (cytosol)

Genes: hpj:jhp_1490, rhj:HZY79_12550, hpys:HPSA20_1737, bur:Bcep18194_B2855, hpys:HPSA20_0115

Subsystem: Vitamin B6 metabolism